# Cardiolipin Biosynthesis CL(a-13:0/i-22:0/i-24:0/a-13:0) (SMP0048783, PW049691)

Organism: Homo sapiens
Category: Disease

## Summary
Cardiolipin (CL) is an important component of the inner mitochondrial membrane where it constitutes about 20% of the total lipid composition. It is essential for the optimal function of numerous enzymes that are involved in mitochondrial energy metabolism. (Wikipedia) Cardiolipin biosynthesis occurs mainly in the mitochondria, but there also exists an alternative synthesis route for CDP-diacylglycerol that takes place in the endoplasmic reticulum. This second route may supplement this pathway. All membrane-localized enzymes are coloured dark green in the image. First, dihydroxyacetone phosphate (or glycerone phosphate) from glycolysis is used by the cytosolic enzyme glycerol-3-phosphate dehydrogenase [NAD(+)] to synthesize sn-glycerol 3-phosphate. Second, the mitochondrial outer membrane enzyme glycerol-3-phosphate acyltransferase esterifies an acyl-group to the sn-1 position of sn-glycerol 3-phosphate to form 1-acyl-sn-glycerol 3-phosphate (lysophosphatidic acid or LPA). Third, the enzyme 1-acyl-sn-glycerol-3-phosphate acyltransferase converts LPA into phosphatidic acid (PA or 1,2-diacyl-sn-glycerol 3-phosphate) by esterifying an acyl-group to the sn-2 position of the glycerol backbone. PA is then transferred to the inner mitochondrial membrane to continue cardiolipin synthesis. Fourth, magnesium-dependent phosphatidate cytidylyltransferase catalyzes the conversion of PA into CDP-diacylglycerol. Fifth, CDP-diacylglycerol--glycerol-3-phosphate 3-phosphatidyltransferase synthesizes phosphatidylglycerophosphate (PGP). Sixth, phosphatidylglycerophosphatase and protein-tyrosine phosphatase dephosphorylates PGP to form phosphatidylglycerol (PG). Last, cardiolipin synthase catalyzes the synthesis of cardiolipin by transferring a phosphatidyl group from a second CDP-diacylglycerol to PG. It requires a divalent metal cation cofactor. Newly synthesized cardiolipins undergo remodeling, a process carried out by the enzyme tafazzin. A mutated tafazzin gene disrupts this post-synthetic remodeling and causes Barth syndrome (BTHS), an X-linked human disease (PMID: 16973164). BTHS patients seem to lack acyl specificity and consequently, many potential cardiolipin species can exist (PMID: 16226238).

## Reactions and transport
1. NADH + Dihydroxyacetone phosphate + Hydrogen Ion => NAD + Glycerol 3-phosphate; enzyme: Glycerol-3-phosphate dehydrogenase [NAD(+)], cytoplasmic (GPD1)
2. Anteisotridecanoyl-CoA + Glycerol 3-phosphate => Coenzyme A + LPA(a-13:0/0:0); enzyme: Glycerol-3-phosphate acyltransferase 1, mitochondrial (GPAM)
3. LPA(a-13:0/0:0) + Isodocosanoyl-CoA => Coenzyme A + PA(a-13:0/i-22:0); enzyme: 1-acyl-sn-glycerol-3-phosphate acyltransferase epsilon (AGPAT5)
4. Cytidine triphosphate + PA(a-13:0/i-22:0) => CDP-DG(a-13:0/i-22:0) + Pyrophosphate; enzyme: Phosphatidate cytidylyltransferase 2 (CDS2); EC 2.7.7.41
5. CDP-DG(a-13:0/i-22:0) + Glycerol 3-phosphate => PGP(a-13:0/i-22:0) + Cytidine monophosphate; enzyme: CDP-diacylglycerol--glycerol-3-phosphate 3-phosphatidyltransferase, mitochondrial (PGS1); EC 2.7.8.5
6. PGP(a-13:0/i-22:0) + Water => PG(a-13:0/i-22:0) + Phosphate; enzyme: Phosphatidylglycerophosphatase and protein-tyrosine phosphatase 1 (PTPMT1)
7. CDP-DG(i-24:0/a-13:0) + PG(a-13:0/i-22:0) => Cytidine monophosphate + CL(a-13:0/i-22:0/i-24:0/a-13:0); enzyme: Cardiolipin synthase (CRLS1)

## Linked pathways
Glycolysis via Dihydroxyacetone phosphate

## Proteins
Phosphatidate cytidylyltransferase 2 (CDS2, O95674); Cardiolipin synthase (CRLS1, Q9UJA2); CDP-diacylglycerol--glycerol-3-phosphate 3-phosphatidyltransferase, mitochondrial (PGS1, Q32NB8); Glycerol-3-phosphate acyltransferase 1, mitochondrial (GPAM, Q9HCL2); Glycerol-3-phosphate dehydrogenase [NAD(+)], cytoplasmic (GPD1, P21695); Phosphatidylglycerophosphatase and protein-tyrosine phosphatase 1 (PTPMT1, Q8WUK0); 1-acyl-sn-glycerol-3-phosphate acyltransferase epsilon (AGPAT5, Q9NUQ2)

## Metabolites
Anteisotridecanoyl-CoA; CDP-DG(a-13:0/i-22:0); CDP-DG(i-24:0/a-13:0); CL(a-13:0/i-22:0/i-24:0/a-13:0); Coenzyme A; Cytidine monophosphate; Cytidine triphosphate; Dihydroxyacetone phosphate; Glycerol 3-phosphate; Hydrogen Ion; Isodocosanoyl-CoA; LPA(a-13:0/0:0); NAD; NADH; PA(a-13:0/i-22:0); PG(a-13:0/i-22:0); PGP(a-13:0/i-22:0); Phosphate; Pyrophosphate; Water

## References
PMID 16678169, PMID 21173190, PMID 22409430, PMID 18238778, PMID 16460752, PMID 24549054, PMID 7772607, PMID 14702039, PMID 17974005